Galactose metabolism in Francisella tularensis subsp. holarctica
Subsystem of 119857.297 (emmamglass/PATHGENN), a genome-scale metabolic model of Francisella tularensis subsp. holarctica. It holds 6 reactions and 5 genes.
The model file names no subsystems; reactions are grouped by the subsystem or pathway that their identifiers have in BiGG, VMH, KEGG or MetaCyc, so a group may be only a fragment of its pathway.
Identifiers like ftl:FTL_1430 are KEGG genes, often of other species, which seem to stand in for this genome's matching genes.

1. 4-epimerase (rxn38829_c), EC 5.1.3.2
   UDP-glucose <=> UDP-galactose  (cytosol)
   Genes: ftu:FTT_1462c or ftl:FTL_1430

2. UDPglucose:alpha-D-galactose-1-phosphate uridylyltransferase (rxn00701_c), EC 2.7.7.12
   D-Galactose 1-phosphate + UDP-glucose <=> UDP-galactose + Glucose-1-phosphate  (cytosol)
   Genes: ftl:FTL_1396

3. ATP:D-galactose 1-phosphotransferase (rxn34770_c), EC 2.7.1.6
   Galactose + ATP <=> ADP + H+ + D-Galactose 1-phosphate  (cytosol)
   Genes: ftl:FTL_1397

4. Stachyose Fructohydrolase (rxn33560_c), EC 3.2.1.26
   Stachyose + H2O <=> Manninotriose + D-Fructose  (cytosol)
   Genes: fts:F92_00300

5. Sucrose Alpha-Glucohydrolase (rxn33488_c), EC 3.2.1.10, 3.2.1.20, 3.2.1.26
   H2O + Sucrose <=> D-Fructose + ALPHA-D-GLUCOSE  (cytosol)
   Genes: fts:F92_00300

6. Raffinose Fructohydrolase (rxn31954_c), EC 3.2.1.26
   Melitose + H2O <=> Melibiose + D-Fructose  (cytosol)
   Genes: fts:F92_00300